NAD metabolism in Homo sapiens
Subsystem of DrugDeletion (sysbiolux/ISB705MetabolicNetworkModeling), a genome-scale metabolic model of Homo sapiens. It holds 14 reactions and 16 genes.

1. NAD Nucleosidase, Extracellular, EC 3.2.2.5
   Water + Nicotinamide Adenine Dinucleotide -> Proton + Adenosine-5'-Diphosphate-Ribose + Nicotinamide  (extracellular space)
   Genes: CD38
   Evidence: PMID 8394137

2. NADP Nucleosidase, EC 3.2.2.6
   Water + Nicotinamide Adenine Dinucleotide Phosphate -> Proton + Adenosine-5'-Diphosphate-D-Ribose 2-Phosphate + Nicotinamide  (cytosol)
   Evidence: PMID 8382685
   Note: See EC 3.2.2.5 for NAD nucleosidase

3. Nicotinamide N-Methyltransferase, EC 2.1.1.1
   S-Adenosyl-L-Methionine + Nicotinamide -> 1-Methylnicotinamide + S-Adenosyl-L-Homocysteine  (cytosol)
   Genes: NNMT
   Evidence: PMID 8182091

4. Purine-Nucleoside Phosphorylase, EC 2.4.2, 2.4.2.1
   Orthophosphate + N-Ribosylnicotinamide <-> Proton + Nicotinamide + Alpha-D-Ribose 1-Phosphate  (cytosol)
   Genes: PNP
   Evidence: PMID 14704851, 9030766

5. Nucleotide Phosphatase, EC 2.4.2.1
   Proton + Nicotinate + Alpha-D-Ribose 1-Phosphate -> Orthophosphate + Nicotinate D-Ribonucleoside  (cytosol)
   Genes: PNP

6. Nicotinate D-Ribonucleoside Kinase, EC 2.7.4.6
   Adenosine Triphosphate + Nicotinate D-Ribonucleoside -> Proton + Adenosine Diphosphate + Nicotinate D-Ribonucleotide  (cytosol)
   Note: no gene or enzyme name known (in kegg) but reaction has to take place. IT

7. Nicotinate-Nucleotide Adenylyltransferase, EC 2.7.7.18
   Proton + Adenosine Triphosphate + Nicotinate D-Ribonucleotide -> Diphosphate + Deamino-Nad+  (cytosol)
   Genes: NMNAT3 or NMNAT2 or NMNAT2 or NMNAT1
   Evidence: PMID 12574164, 14516279

8. NAD Synthase (Glutamine-Hydrolysing), EC 6.3.5.1
   Water + Adenosine Triphosphate + L-Glutamine + Deamino-Nad+ -> Proton + Nicotinamide Adenine Dinucleotide + L-Glutamate + Adenosine Monophosphate + Diphosphate  (cytosol)
   Genes: NADSYN1

9. Nicotinate D-Ribonucleotide Phosphohydrolase, EC 3.1.3.5
   Water + Nicotinate D-Ribonucleotide -> Orthophosphate + Nicotinate D-Ribonucleoside  (cytosol)
   Genes: NT5C2 or NT5C or NT5C1B or NT5C1B or NT5C1A or NT5C3A or NT5E

10. Transport of NADP Nucleosidase, Extracellular, EC 3.2.2.6
   Water + Nicotinamide Adenine Dinucleotide Phosphate -> Proton + Adenosine-5'-Diphosphate-D-Ribose 2-Phosphate + Nicotinamide  (extracellular space)
   Genes: CD38
   Evidence: PMID 8394137
   Note: See EC 3.2.2.5 for NAD nucleosidase

11. Nicotinate-Nucleotide Adenylyltransferase, EC 2.7.7.18
   Adenosine Triphosphate + Proton + Nicotinate D-Ribonucleotide -> Diphosphate + Deamino-Nad+  (nucleus)
   Genes: NMNAT1
   Evidence: PMID 11027696, 12574164

12. Ribosylnicotinamide Kinase, EC 2.7.1.22
   Adenosine Triphosphate + N-Ribosylnicotinamide -> Proton + Adenosine Diphosphate + Nicotinamide Ribotide  (cytosol)
   Genes: NMRK1
   Evidence: PMID 15137942

13. NAD Kinase, EC 2.7.1.23
   Adenosine Triphosphate + Nicotinamide Adenine Dinucleotide -> Proton + Adenosine Diphosphate + Nicotinamide Adenine Dinucleotide Phosphate  (cytosol)
   Genes: NADK

14. Nicotinate-Nucleotide Diphosphorylase (Carboxylating), EC 2.4.2.19
   2 Proton + 5-Phospho-Alpha-D-Ribose 1-Diphosphate + Quinolinic Acid -> Carbon Dioxide + Diphosphate + Nicotinate D-Ribonucleotide  (cytosol)
   Genes: QPRT
   Evidence: PMID 20206212